# De Novo Triacylglycerol Biosynthesis TG(24:1(15Z)/18:1(9Z)/22:4(7Z,10Z,13Z,16Z)) (SMP0023912, PW024787)

Organism: Homo sapiens
Category: Metabolic

## Summary
A triglyceride (TG, triacylglycerol, TAG, or triacylglyceride) is an ester derived from glycerol and three fatty acids. Triglycerides are the main constituents of body fat in humans and other animals, as well as vegetable fat. They are also present in the blood to enable the bidirectional transference of adipose fat and blood glucose from the liver, and are a major component of human skin oils. (Wikipedia) De novo biosynthesis of triglycerides is also known as the phosphatidic acid pathway, and it is mainly associated with the liver and adipose tissue. All membrane-localized enzymes are coloured dark green in the image. First, dihydroxyacetone phosphate (or glycerone phosphate) from glycolysis is used by the cytosolic enzyme glycerol-3-phosphate dehydrogenase [NAD(+)] to synthesize sn-glycerol 3-phosphate. Second, the mitochondrial outer membrane enzyme glycerol-3-phosphate acyltransferase esterifies an acyl-group to the sn-1 position of sn-glycerol 3-phosphate to form 1-acyl-sn-glycerol 3-phosphate (lysophosphatidic acid or LPA). The next three steps are localized to the endoplasmic reticulum membrane. The enzyme 1-acyl-sn-glycerol-3-phosphate acyltransferase converts LPA into phosphatidic acid (1,2-diacyl-sn-glycerol 3-phosphate) by esterifying an acyl-group to the sn-2 position of the glycerol backbone. Next, magnesium-dependent phosphatidate phosphatase catalyzes the conversion of phosphatidic acid into diacylglycerol. Last, the enzyme diacylglycerol O-acyltransferase synthesizes triacylglycerol from diacylglycerol and a fatty acyl-CoA.

## Reactions and transport
1. NADH + Dihydroxyacetone phosphate + Hydrogen Ion => NAD + Glycerol 3-phosphate; catalysed by Glycerol-3-phosphate dehydrogenase [NAD(+)], cytoplasmic (GPD1)
2. Nervonoyl-CoA + Glycerol 3-phosphate => Coenzyme A + LPA(24:1(15Z)/0:0); catalysed by Glycerol-3-phosphate acyltransferase 1, mitochondrial (GPAM)
3. Oleoyl-CoA + LPA(24:1(15Z)/0:0) => Coenzyme A + PA(24:1(15Z)/18:1(9Z)); catalysed by 1-acyl-sn-glycerol-3-phosphate acyltransferase alpha (AGPAT1)
4. Water + PA(24:1(15Z)/18:1(9Z)) => Phosphate + DG(24:1(15Z)/18:1(9Z)/0:0); catalysed by Phosphatidate phosphatase LPIN1 (LPIN1)
5. DG(24:1(15Z)/18:1(9Z)/0:0) + Adrenoyl-CoA => Coenzyme A + TG(24:1(15Z)/18:1(9Z)/22:4(7Z,10Z,13Z,16Z)); catalysed by Diacylglycerol O-acyltransferase 1 (DGAT1)

## Linked pathways
Glycolysis via Dihydroxyacetone phosphate

## Proteins
Glycerol-3-phosphate acyltransferase 1, mitochondrial (GPAM, Q9HCL2); Glycerol-3-phosphate dehydrogenase [NAD(+)], cytoplasmic (GPD1, P21695); 1-acyl-sn-glycerol-3-phosphate acyltransferase alpha (AGPAT1, Q99943); Diacylglycerol O-acyltransferase 1 (DGAT1, O75907); Phosphatidate phosphatase LPIN1 (LPIN1, Q14693)

## Metabolites
Adrenoyl-CoA; Coenzyme A; DG(24:1(15Z)/18:1(9Z)/0:0); Dihydroxyacetone phosphate; Glycerol 3-phosphate; Hydrogen Ion; LPA(24:1(15Z)/0:0); NAD; NADH; Nervonoyl-CoA; Oleoyl-CoA; PA(24:1(15Z)/18:1(9Z)); Phosphate; TG(24:1(15Z)/18:1(9Z)/22:4(7Z,10Z,13Z,16Z)); Water

## References
PMID 18238778, PMID 21873652, PMID 16214399, PMID 8944226, PMID 24549054, PMID 7772607, PMID 14702039, PMID 17974005